# Cardiolipin Biosynthesis CL(22:5(4Z,7Z,10Z,13Z,16Z)/16:0/18:4(6Z,9Z,12Z,15Z)/22:5(4Z,7Z,10Z,13Z,16Z)) (SMP0313423)

Organism: Mus musculus
Category: Metabolite Pathway / Metabolic

## Summary
Cardiolipin (CL) is an important component of the inner mitochondrial membrane where it constitutes about 20% of the total lipid composition. It is essential for the optimal function of numerous enzymes that are involved in mitochondrial energy metabolism (Wikipedia). Cardiolipin biosynthesis occurs mainly in the mitochondria, but there also exists an alternative synthesis route for CDP-diacylglycerol that takes place in the endoplasmic reticulum. This second route may supplement this pathway. All membrane-localized enzymes are coloured dark green in the image. First, dihydroxyacetone phosphate (or glycerone phosphate) from glycolysis is used by the cytosolic enzyme glycerol-3-phosphate dehydrogenase [NAD(+)] to synthesize sn-glycerol 3-phosphate. Second, the mitochondrial outer membrane enzyme glycerol-3-phosphate acyltransferase esterifies an acyl-group to the sn-1 position of sn-glycerol 3-phosphate to form 1-acyl-sn-glycerol 3-phosphate (lysophosphatidic acid or LPA). Third, the enzyme 1-acyl-sn-glycerol-3-phosphate acyltransferase converts LPA into phosphatidic acid (PA or 1,2-diacyl-sn-glycerol 3-phosphate) by esterifying an acyl-group to the sn-2 position of the glycerol backbone. PA is then transferred to the inner mitochondrial membrane to continue cardiolipin synthesis. Fourth, magnesium-dependent phosphatidate cytidylyltransferase catalyzes the conversion of PA into CDP-diacylglycerol. Fifth, CDP-diacylglycerol--glycerol-3-phosphate 3-phosphatidyltransferase synthesizes phosphatidylglycerophosphate (PGP). Sixth, phosphatidylglycerophosphatase and protein-tyrosine phosphatase dephosphorylates PGP to form phosphatidylglycerol (PG). Last, cardiolipin synthase catalyzes the synthesis of cardiolipin by transferring a phosphatidyl group from a second CDP-diacylglycerol to PG. It requires a divalent metal cation cofactor.

## References
PMID 3027100, PMID 3755721, PMID 3015943, PMID 1721057, PMID 16682971, PMID 16141072